Pantoea_YR343_pacbio.gbk_genome_proteins_newids (pranjan77/syncom_tests): Phenylalanine, tyrosine and tryptophan biosynthesis
Organism: an organism or community that the file does not name
6 reactions and 1 gene.
The model file names no subsystems; reactions are grouped by the subsystem or pathway that their identifiers have in BiGG, VMH, KEGG or MetaCyc, so a group may be only a fragment of its pathway.

1. Prephenate transaminase
   L-Glutamate + H+ + Prephenate <-> L-Arogenate + 2-Oxoglutarate  (cytosol)

2. C4HP
   3-(4-Hydroxyphenyl)pyruvate + H+ <-> 4-Hydroxyphenylacetaldehyde + CO2  (cytosol)

3. Phenylalanine racemase
   L-Phenylalanine <-> D-phenylalanine + 2 H+  (cytosol)

4. QSDH
   Pyrroloquinoline-quinone + Shikimate <-> 3-Dehydroshikimate + Reduced pyrroloquinoline-quinone  (cytosol)
   Genes: Pantoea_YR343_pacbio_PROKKA_01560

5. Quinate dehydrogenase  pyrroloquinoline quinone, EC 1.1.5.8, 1.1.99.25
   Pyrroloquinoline-quinone + Quinate <-> 3-Dehydroquinate + Reduced pyrroloquinoline-quinone  (cytosol)
   Genes: Pantoea_YR343_pacbio_PROKKA_01560
   KEGG R01873; MetaNetX MNXR103395

6. Quinate dehydrogenase  NADP
   NADP+ + Quinate <-> 3-Dehydroquinate + H+ + NADPH  (cytosol)